Arginine and proline metabolism in an organism or community that the file does not name
Subsystem of GCF_022132425.1 (pascalaldo/bigg_models_data), a genome-scale metabolic model of an organism or community that the file does not name. It holds 18 reactions and 17 genes.
The model file names no subsystems; reactions are grouped by the subsystem or pathway that their identifiers have in BiGG, VMH, KEGG or MetaCyc, so a group may be only a fragment of its pathway.

1. Aminobutyraldehyde dehydrogenase, EC 1.2.1.-, 1.2.1.19, 1.2.1.3
   4-Aminobutanal + H2O + Nicotinamide adenine dinucleotide → 4-Aminobutanoate + 2 H+ + Nicotinamide adenine dinucleotide - reduced  (cytosol)
   Genes: CLOINNGCF_022132425_05525

2. Acetylornithine deacetylase, EC 3.5.1.14, 3.5.1.16
   N2-Acetyl-L-ornithine + H2O → Acetate + Ornithine  (cytosol)
   Genes: CLOINNGCF_022132425_12790

3. Ornithine carbamoyltransferase, EC 2.1.3.3
   Carbamoyl phosphate + Ornithine ⇌ L-Citrulline + H+ + Phosphate  (cytosol)
   Genes: CLOINNGCF_022132425_16925

4. Argininosuccinate synthase, EC 6.3.4.5
   L-Aspartate + ATP + L-Citrulline → AMP + N(omega)-(L-Arginino)succinate + H+ + Diphosphate  (cytosol)
   Genes: CLOINNGCF_022132425_16895

5. Argininosuccinate lyase, EC 4.3.2.1
   N(omega)-(L-Arginino)succinate ⇌ L-Arginine + Fumarate  (cytosol)
   Genes: CLOINNGCF_022132425_16900

6. Acetylornithine transaminase, EC 2.6.1.11
   N2-Acetyl-L-ornithine + 2-Oxoglutarate ⇌ N-Acetyl-L-glutamate 5-semialdehyde + L-Glutamate  (cytosol)
   Genes: CLOINNGCF_022132425_16920

7. N-acetyl-g-glutamyl-phosphate reductase, EC 1.2.1.38
   N-Acetyl-L-glutamate 5-semialdehyde + Nicotinamide adenine dinucleotide phosphate + Phosphate ⇌ N-Acetyl-L-glutamyl 5-phosphate + H+ + Nicotinamide adenine dinucleotide phosphate - reduced  (cytosol)
   Genes: CLOINNGCF_022132425_16905

8. N-acetylglutamate synthase, EC 2.3.1.1
   Acetyl-CoA + L-Glutamate → N-Acetyl-L-glutamate + Coenzyme A + H+  (cytosol)
   Genes: CLOINNGCF_022132425_16910

9. Acetylglutamate kinase, EC 2.7.2.8
   N-Acetyl-L-glutamate + ATP → N-Acetyl-L-glutamyl 5-phosphate + ADP  (cytosol)
   Genes: CLOINNGCF_022132425_16915

10. Glutamate 5-kinase, EC 2.7.2.11
   ATP + L-Glutamate → ADP + L-Glutamate 5-phosphate  (cytosol)
   Genes: CLOINNGCF_022132425_10525

11. Glutamate-5-semialdehyde dehydrogenase, EC 1.2.1.41
   L-Glutamate 5-phosphate + H+ + Nicotinamide adenine dinucleotide phosphate - reduced → L-Glutamate 5-semialdehyde + Nicotinamide adenine dinucleotide phosphate + Phosphate  (cytosol)
   Genes: CLOINNGCF_022132425_10520

12. L-glutamate 5-semialdehyde dehydratase (spontaneous)
   L-Glutamate 5-semialdehyde → 1-Pyrroline-5-carboxylate + H2O + H+  (cytosol)
   Genes: none (spontaneous)

13. Pyrroline-5-carboxylate reductase, EC 1.5.1.2
   1-Pyrroline-5-carboxylate + 2 H+ + Nicotinamide adenine dinucleotide phosphate - reduced → Nicotinamide adenine dinucleotide phosphate + L-Proline  (cytosol)
   Genes: CLOINNGCF_022132425_09255 or CLOINNGCF_022132425_10565

14. Pyrroline-5-carboxylate reductase(nadh), EC 1.5.1.2, 1.5.99.8
   1-Pyrroline-5-carboxylate + 2 H+ + Nicotinamide adenine dinucleotide - reduced → Nicotinamide adenine dinucleotide + L-Proline  (cytosol)
   Genes: CLOINNGCF_022132425_09255 or CLOINNGCF_022132425_10565

15. Aminopeptidase (pro-gly)
   H2O + L-Prolinylglycine → Glycine + L-Proline  (cytosol)
   Genes: CLOINNGCF_022132425_10760

16. Carbamoyl-phosphate synthase (glutamine-hydrolysing), EC 6.3.5.5
   2 ATP + L-Glutamine + H2O + Bicarbonate → 2 ADP + Carbamoyl phosphate + L-Glutamate + 2 H+ + Phosphate  (cytosol)
   Genes: CLOINNGCF_022132425_16890 or (CLOINNGCF_022132425_16590 and CLOINNGCF_022132425_16595)

17. L hydroxyproline reductase  NADP, EC 1.5.1.12, 1.5.1.2
   L 1 Pyrroline 3 hydroxy 5 carboxylate + 2 H+ + Nicotinamide adenine dinucleotide phosphate - reduced ⇌ Trans 4 Hydroxy L proline + Nicotinamide adenine dinucleotide phosphate  (cytosol)
   Genes: CLOINNGCF_022132425_09255

18. Trans-4-Hydroxy-L-proline:NAD+ 5-oxidoreductase Arginine and proline metabolism EC:1.5.1.2, EC 1.5.1.12
   Trans 4 Hydroxy L proline + Nicotinamide adenine dinucleotide ⇌ L 1 Pyrroline 3 hydroxy 5 carboxylate + 2 H+ + Nicotinamide adenine dinucleotide - reduced  (cytosol)
   Genes: CLOINNGCF_022132425_09255

Genes: CLOINNGCF_022132425_05525, CLOINNGCF_022132425_16915, CLOINNGCF_022132425_16910, CLOINNGCF_022132425_12790, CLOINNGCF_022132425_16920, CLOINNGCF_022132425_16905, CLOINNGCF_022132425_10760, CLOINNGCF_022132425_16900, CLOINNGCF_022132425_16895, CLOINNGCF_022132425_16890, CLOINNGCF_022132425_16590, CLOINNGCF_022132425_16595, CLOINNGCF_022132425_10520, CLOINNGCF_022132425_10525, CLOINNGCF_022132425_09255, CLOINNGCF_022132425_16925, CLOINNGCF_022132425_10565